Propanoate metabolism in Blautia torques ERR1022304
Subsystem of AGORA2 Blautia torques ERR1022304, a genome-scale metabolic model of Blautia torques ERR1022304, version 2.01. It holds 3 reactions and 3 genes.

1. 2-Oxobutanoate formate lyase (OBTFL), EC 2.3.1.54
   2-Oxobutanoate + CoA → Formate + Propanoyl-CoA  (cytosol)
   Genes: ERR1022304.contigs.RAST.CDS.1227

2. Phosphate acetyltransferase (PTA2), EC 2.3.1.8
   phosphate + Propanoyl-CoA → CoA + Propanoyl phosphate  (cytosol)
   Genes: ERR1022304.contigs.RAST.CDS.488

3. Propionate kinase (PPAKr), EC 2.7.2.1
   ADP + Propanoyl phosphate ⇌ ATP + Propionate  (cytosol)
   Genes: ERR1022304.contigs.RAST.CDS.489